Glyoxylate and dicarboxylate metabolism in an organism or community that the file does not name
Subsystem of Caulo_base (Unsaif/metabolic_modelling_advancements), a genome-scale metabolic model of an organism or community that the file does not name. It holds 3 reactions and 2 genes.
The model file names no subsystems; reactions are grouped by the subsystem or pathway that their identifiers have in BiGG, VMH, KEGG or MetaCyc, so a group may be only a fragment of its pathway.

1. Glycolate oxidase, EC 1.1.3.15
   Glycolate + O2 → Glyoxylate + Hydrogen peroxide  (cytosol)

2. Glyoxylate oxidase
   Glyoxylate + H2O + NAD+ → 2 H+ + NADH + Oxalate  (cytosol)
   Genes: YP_002519068.1

3. Glycine oxidase, EC 1.4.3.19, 1.4.3.3
   Glycine + H2O + O2 → Glyoxylate + Hydrogen peroxide + Ammonium  (cytosol)
   Genes: YP_002517787.1

Genes: YP_002519068.1, YP_002517787.1